One subsystem of SRR9220350.asm1 (Gibbons-Lab/2021_microbiome_course_data), a genome-scale metabolic model of an organism or community that the file does not name: 23 reactions and 27 genes.
The model file names no subsystems; reactions are grouped by the subsystem or pathway that their identifiers have in BiGG, VMH, KEGG or MetaCyc, so a group may be only a fragment of its pathway.

1. GABA transport via ABC system  periplasm
   4-Aminobutanoate [periplasm] + ATP [cytosol] + H2O [cytosol] => 4-Aminobutanoate [cytosol] + ADP [cytosol] + H+ [cytosol] + Phosphate [cytosol]
   Genes: k141_13_114 and k141_71_53 and k141_85_4

2. L Alaninylglutamate  LalaLglu  transport via ABC system  periplasm
   L-alanine-L-glutamate [periplasm] + ATP [cytosol] + H2O [cytosol] => L-alanine-L-glutamate [cytosol] + ADP [cytosol] + H+ [cytosol] + Phosphate [cytosol]
   Genes: k141_212_52 and k141_212_53 and k141_212_54 and k141_212_55 and k141_212_56

3. L Alaninylhistidine  Ala His  transport via ABC system  periplasm
   L alaninylhistidine [periplasm] + ATP [cytosol] + H2O [cytosol] => ADP [cytosol] + L alaninylhistidine [cytosol] + H+ [cytosol] + Phosphate [cytosol]
   Genes: k141_212_52 and k141_212_53 and k141_212_54 and k141_212_55 and k141_212_56

4. L Alaninylleucine  Ala Leu  transport via ABC system  periplasm
   L alaninylleucine [periplasm] + ATP [cytosol] + H2O [cytosol] => ADP [cytosol] + L alaninylleucine [cytosol] + H+ [cytosol] + Phosphate [cytosol]
   Genes: k141_212_52 and k141_212_53 and k141_212_54 and k141_212_55 and k141_212_56

5. L Alaninylthreonine  Ala thr  transport via ABC system  periplasm
   L alaninylthreonine [periplasm] + ATP [cytosol] + H2O [cytosol] => ADP [cytosol] + L alaninylthreonine [cytosol] + H+ [cytosol] + Phosphate [cytosol]
   Genes: k141_212_52 and k141_212_53 and k141_212_54 and k141_212_55 and k141_212_56

6. L Alaninyltryptophan  Ala Trp  transport via ABC system  periplasm
   L alaninyltryptophan [periplasm] + ATP [cytosol] + H2O [cytosol] => ADP [cytosol] + L alaninyltryptophan [cytosol] + H+ [cytosol] + Phosphate [cytosol]
   Genes: k141_212_52 and k141_212_53 and k141_212_54 and k141_212_55 and k141_212_56

7. Carnosine transport via ABC system  periplasm
   ATP [cytosol] + L-Carnosine [periplasm] + H2O [cytosol] => ADP [cytosol] + L-Carnosine [cytosol] + H+ [cytosol] + Phosphate [cytosol]
   Genes: k141_212_52 and k141_212_53 and k141_212_54 and k141_212_55 and k141_212_56

8. D Ornithine transport via ABC system  periplasm
   ATP [cytosol] + H2O [cytosol] + D-Ornithine [periplasm] => ADP [cytosol] + H+ [cytosol] + D-Ornithine [cytosol] + Phosphate [cytosol]
   Genes: k141_51_37 and k141_51_38 and k141_51_39 and k141_71_48

9. D valine transport via ABC system  periplasm
   ATP [cytosol] + H2O [cytosol] + D Valine [periplasm] => ADP [cytosol] + H+ [cytosol] + Phosphate [cytosol] + D Valine [cytosol]
   Genes: k141_14_25 and k141_14_26 and k141_14_27 and k141_14_28 and k141_14_31

10. L Glycinylglutamine  Gly Gln  transport via ABC system  periplasm
   ATP [cytosol] + L glycinylglutamine [periplasm] + H2O [cytosol] => ADP [cytosol] + L glycinylglutamine [cytosol] + H+ [cytosol] + Phosphate [cytosol]
   Genes: k141_212_52 and k141_212_53 and k141_212_54 and k141_212_55 and k141_212_56

11. L Glycinylglutamate  Gly Glu  transport via ABC system  periplasm
   ATP [cytosol] + L glycinylglutamate [periplasm] + H2O [cytosol] => ADP [cytosol] + L glycinylglutamate [cytosol] + H+ [cytosol] + Phosphate [cytosol]
   Genes: k141_212_52 and k141_212_53 and k141_212_54 and k141_212_55 and k141_212_56

12. L Glycinilglycine  Gly Gly  transport via ABC system  periplasm
   ATP [cytosol] + Glycylglycine [periplasm] + H2O [cytosol] => ADP [cytosol] + Glycylglycine [cytosol] + H+ [cytosol] + Phosphate [cytosol]
   Genes: k141_212_52 and k141_212_53 and k141_212_54 and k141_212_55 and k141_212_56

13. L Glycinylmethionine  Gly Met  transport via ABC system  periplasm
   ATP [cytosol] + L Glycinylmethionine [periplasm] + H2O [cytosol] => ADP [cytosol] + L Glycinylmethionine [cytosol] + H+ [cytosol] + Phosphate [cytosol]
   Genes: k141_212_52 and k141_212_53 and k141_212_54 and k141_212_55 and k141_212_56

14. L Glycinilphenylalanin  Gly Phe  transport via ABC system  periplasm
   ATP [cytosol] + Glycylphenylalanine [periplasm] + H2O [cytosol] => ADP [cytosol] + Glycylphenylalanine [cytosol] + H+ [cytosol] + Phosphate [cytosol]
   Genes: k141_212_52 and k141_212_53 and k141_212_54 and k141_212_55 and k141_212_56

15. L Glycinylserine  Gly Ser  transport via ABC system  periplasm
   ATP [cytosol] + L glycinylserine [periplasm] + H2O [cytosol] => ADP [cytosol] + L glycinylserine [cytosol] + H+ [cytosol] + Phosphate [cytosol]
   Genes: k141_212_52 and k141_212_53 and k141_212_54 and k141_212_55 and k141_212_56

16. L Histidinylglycine  His Gly  transport via ABC system  periplasm
   ATP [cytosol] + H2O [cytosol] + L histidinylglycine [periplasm] => ADP [cytosol] + H+ [cytosol] + L histidinylglycine [cytosol] + Phosphate [cytosol]
   Genes: k141_212_52 and k141_212_53 and k141_212_54 and k141_212_55 and k141_212_56

17. L Histidinylhistidine  His His  transport via ABC system  periplasm
   ATP [cytosol] + H2O [cytosol] + L histidinylhistidine [periplasm] => ADP [cytosol] + H+ [cytosol] + L histidinylhistidine [cytosol] + Phosphate [cytosol]
   Genes: k141_212_52 and k141_212_53 and k141_212_54 and k141_212_55 and k141_212_56

18. L leucylleucine  leuleu  transport via ABC system  periplasm
   ATP [cytosol] + H2O [cytosol] + Leucylleucine [periplasm] => ADP [cytosol] + H+ [cytosol] + Leucylleucine [cytosol] + Phosphate [cytosol]
   Genes: k141_212_52 and k141_212_53 and k141_212_54 and k141_212_55 and k141_212_56

19. Phenylacetaldehyde transport via ABC system  periplasm
   ATP [cytosol] + H2O [cytosol] + Phenylacetaldehyde [periplasm] => ADP [cytosol] + H+ [cytosol] + Phenylacetaldehyde [cytosol] + Phosphate [cytosol]
   Genes: k141_15_6

20. Phenyl ethylamine transport via ABC system  periplasm
   ATP [cytosol] + H2O [cytosol] + Phenethylamine [periplasm] => ADP [cytosol] + H+ [cytosol] + Phenethylamine [cytosol] + Phosphate [cytosol]
   Genes: k141_15_6

21. Siroheme transport via ABC system  periplasm to cytosol
   ATP [cytosol] + H2O [cytosol] + Siroheme [periplasm] => ADP [cytosol] + H+ [cytosol] + Phosphate [cytosol] + Siroheme [cytosol]
   Genes: k141_130_38 and k141_130_40 and k141_89_2

22. Urea transport via ABC system (periplasm)
   ATP [cytosol] + H2O [cytosol] + Urea [periplasm] => ADP [cytosol] + H+ [cytosol] + Phosphate [cytosol] + Urea [cytosol]
   Genes: k141_14_25 and k141_14_26 and k141_14_28

23. Pentanesulfonate transport via ABC system  periplasm
   ATP [cytosol] + H2O [cytosol] + Pentanesulfonate [periplasm] => ADP [cytosol] + H+ [cytosol] + Pentanesulfonate [cytosol] + Phosphate [cytosol]
   Genes: (k141_103_5 and k141_103_6 and k141_103_8) or (k141_15_25 and k141_15_26 and k141_15_28)

Genes: k141_13_114, k141_71_53, k141_85_4, k141_212_52, k141_212_53, k141_212_54, k141_212_55, k141_212_56, k141_51_37, k141_51_38, k141_51_39, k141_71_48, k141_14_25, k141_14_26, k141_14_27, k141_14_28, k141_14_31, k141_15_6, k141_130_38, k141_130_40, k141_89_2, k141_103_5, k141_103_6, k141_103_8, k141_15_25, k141_15_26, k141_15_28

Subsystem: Transport, ABC system